The Consensus Genome-Scale Metabolic Model of Yeast (hongzhonglu/digital_cell_course): Galactose metabolism
Organism: Saccharomyces cerevisiae S288C
5 reactions and 2 genes.

reaction | equation | compartment | EC | gene rule | PMID
r_1084: UTP-glucose-1-phosphate uridylyltransferase | D-glucose 1-phosphate + H+ + UTP <-> diphosphate + UDP-D-glucose | cytoplasm | 2.7.7.9 | YHL012W or UGP1 [YKL035W] | 7588797
r_4393: ATP:D-tagatose 6-phosphotransferase | ATP + D-tagatose -> ADP + H+ + D-tagatofuranose 6-phosphate | cytoplasm | 2.7.1.101 | - | -
r_4394: D-tagatose 6-phosphate 4-epimerase | D-tagatofuranose 6-phosphate <-> D-fructose 6-phosphate | cytoplasm | - | - | -
r_4585: a-galactosidase (stachyose) | H2O + stachyose -> D-galactose + raffinose | cytoplasm | 3.2.1.22 | - | -
r_4586: stachyose synthase | sucrose + stachyose -> 2 raffinose | cytoplasm | 2.4.1.- | - | -

Genes: YHL012W, UGP1